One subsystem of GEM-MIT1002_DRAM_SEED_model (C-CoMP-STC/GEM-mit1002), a genome-scale metabolic model of Alteromonas macleodii: 10 reactions and 11 genes.
The model file names no subsystems; reactions are grouped by the subsystem or pathway that their identifiers have in BiGG, VMH, KEGG or MetaCyc, so a group may be only a fragment of its pathway.

1. ATP propanoate phosphotransferase, EC 2.7.2.1, 2.7.2.15
   ATP + Propionate <-> ADP + Propionyl phosphate  (cytosol_0)
   Genes: MIT1002_01473

2. propanoyl CoA phosphate propanoyltransferase, EC 2.3.1.-, 2.3.1.222, 2.3.1.8
   Phosphate + Propionyl-CoA <-> CoA + Propionyl phosphate  (cytosol_0)
   Genes: MIT1002_01474

3. 1 aminocyclopropane 1 carboxylate aminohydrolase isomerizing, EC 3.5.99.7, 4.1.99.4-
   H2O + 1-Aminocyclopropane-1-carboxylate <-> NH3 + 2-Oxobutyrate  (cytosol_0)
   Genes: MIT1002_03102

4. 2S 3R 3 hydroxybutane 1 2 3 tricarboxylate pyruvate lyase succinate forming, EC 4.1.3.30
   Methylisocitrate <-> Pyruvate + Succinate  (cytosol_0)
   Genes: MIT1002_03129

5. glycerone phosphate phosphate lyase methylglyoxal forming, EC 4.2.3.3
   Glycerone-phosphate -> Phosphate + 2-Oxopropanal  (cytosol_0)
   Genes: MIT1002_00472

6. aldose reductase (methylglyoxal), EC 1.1.1.-
   NADPH + H+ + 2-Oxopropanal <-> NADP + Acetol  (cytosol_0)
   Genes: MIT1002_02460

7. ATP propanoate adenylyltransferase, EC 6.2.1.1, 6.2.1.17
   ATP + Propionate -> PPi + Propionyladenylate  (cytosol_0)
   Genes: MIT1002_01463 or MIT1002_03516

8. Propionyladenylate CoA propionyltransferase, EC 6.2.1.1, 6.2.1.17
   CoA + Propionyladenylate -> AMP + H+ + Propionyl-CoA  (cytosol_0)
   Genes: MIT1002_01463 or MIT1002_03516

9. propanoyl CoA oxaloacetate C propanoyltransferase thioester hydrolysing 1 carboxyethyl forming, EC 2.3.3.5, 4.1.3.31
   H2O + Oxaloacetate + Propionyl-CoA -> CoA + H+ + 2-Methylcitrate  (cytosol_0)
   Genes: MIT1002_03130

10. (2S,3R)-3-Hydroxybutane-1,2,3-tricarboxylate hydro-lyase, EC 4.2.1.99
   Methylisocitrate <-> H2O + cis-2-Methylaconitate  (cytosol_0)
   Genes: MIT1002_00768 or MIT1002_00774

Subsystem: Propanoate metabolism